A KEGG organism pathway
Organism: Hydrogenobaculum sp. HO (Prokaryotes > Bacteria > Aquificota > Hydrogenobaculum)
Projected from a reference pathway through KEGG orthologs, so not all of it need apply to this organism.

Reaction sequence 1:
Step 1: Malonyl-[acyl-carrier protein] => Malonyl-[acp] methyl ester. S-Adenosyl-L-methionine + Malonyl-[acyl-carrier protein] <=> S-Adenosyl-L-homocysteine + Malonyl-[acp] methyl ester (R09543, EC 2.1.1.197). Catalysed by malonyl-CoA O-methyltransferase: HydHO_0925.
Step 2: Malonyl-[acp] methyl ester => 3-Ketoglutaryl-[acp] methyl ester. Malonyl-[acp] methyl ester + Malonyl-[acyl-carrier protein] <=> 3-Ketoglutaryl-[acp] methyl ester + CO2 + Acyl-carrier protein (R10115, EC 2.3.1.179). Catalysed by 3-oxoacyl-[acyl-carrier-protein] synthase II: HydHO_0500.
Step 3: 3-Ketoglutaryl-[acp] methyl ester => 3-Hydroxyglutaryl-[acp] methyl ester. 3-Ketoglutaryl-[acp] methyl ester + NADPH + H+ <=> 3-Hydroxyglutaryl-[acp] methyl ester + NADP+ (R10116, EC 1.1.1.100). Catalysed by 3-oxoacyl-[acyl-carrier protein] reductase: HydHO_0498.
Step 4: 3-Hydroxyglutaryl-[acp] methyl ester => Enoylglutaryl-[acp] methyl ester. 3-Hydroxyglutaryl-[acp] methyl ester <=> Enoylglutaryl-[acp] methyl ester + H2O (R10117, EC 4.2.1.59). Catalysed by 3-hydroxyacyl-[acyl-carrier-protein] dehydratase: HydHO_0927.
Step 5: Enoylglutaryl-[acp] methyl ester => Glutaryl-[acp] methyl ester. Enoylglutaryl-[acp] methyl ester + NADPH + H+ <=> Glutaryl-[acp] methyl ester + NADP+ (R10118, EC 1.3.1.10). Catalysed by enoyl-[acyl-carrier protein] reductase I: HydHO_1565.
Step 6: Glutaryl-[acp] methyl ester => 3-Ketopimeloyl-[acp] methyl ester. Glutaryl-[acp] methyl ester + Malonyl-[acyl-carrier protein] <=> 3-Ketopimeloyl-[acp] methyl ester + CO2 + Acyl-carrier protein (R10119, EC 2.3.1.179). Catalysed by 3-oxoacyl-[acyl-carrier-protein] synthase II: HydHO_0500.
Step 7: 3-Ketopimeloyl-[acp] methyl ester => 3-Hydroxypimeloyl-[acp] methyl ester. 3-Ketopimeloyl-[acp] methyl ester + NADPH + H+ <=> 3-Hydroxypimeloyl-[acp] methyl ester + NADP+ (R10120, EC 1.1.1.100). Catalysed by 3-oxoacyl-[acyl-carrier protein] reductase: HydHO_0498.
Step 8: 3-Hydroxypimeloyl-[acp] methyl ester => Enoylpimeloyl-[acp] methyl ester. 3-Hydroxypimeloyl-[acp] methyl ester <=> Enoylpimeloyl-[acp] methyl ester + H2O (R10121, EC 4.2.1.59). Catalysed by 3-hydroxyacyl-[acyl-carrier-protein] dehydratase: HydHO_0927.
Step 9: Enoylpimeloyl-[acp] methyl ester => Pimeloyl-[acyl-carrier protein] methyl ester. Enoylpimeloyl-[acp] methyl ester + NADPH + H+ <=> Pimeloyl-[acyl-carrier protein] methyl ester + NADP+ (R10122, EC 1.3.1.10). Catalysed by enoyl-[acyl-carrier protein] reductase I: HydHO_1565.
Step 10: Pimeloyl-[acyl-carrier protein] methyl ester => Pimeloyl-[acyl-carrier protein]. Pimeloyl-[acyl-carrier protein] methyl ester + H2O <=> Pimeloyl-[acyl-carrier protein] + Methanol (R09725, EC 3.1.1.85). Catalysed by pimeloyl-[acyl-carrier protein] methyl ester esterase: HydHO_0855.

Reaction sequence 2:
Step 1: Pimeloyl-[acyl-carrier protein] => 8-Amino-7-oxononanoate. Pimeloyl-[acyl-carrier protein] + L-Alanine <=> 8-Amino-7-oxononanoate + Acyl-carrier protein + CO2 (R10124, EC 2.3.1.47). Catalysed by 8-amino-7-oxononanoate synthase: HydHO_0526.
Step 2: New starting compound: Pimeloyl-CoA => 8-Amino-7-oxononanoate. Pimeloyl-CoA + L-Alanine <=> 8-Amino-7-oxononanoate + CoA + CO2 (R03210, EC 2.3.1.47). Catalysed by 8-amino-7-oxononanoate synthase: HydHO_0526.
Step 3: 8-Amino-7-oxononanoate => 7,8-Diaminononanoate. S-Adenosyl-L-methionine + 8-Amino-7-oxononanoate <=> S-Adenosyl-4-methylthio-2-oxobutanoate + 7,8-Diaminononanoate (R03231, EC 2.6.1.62). Catalysed by adenosylmethionine---8-amino-7-oxononanoate aminotransferase: HydHO_0484.
Step 4: 7,8-Diaminononanoate => Dethiobiotin. ATP + 7,8-Diaminononanoate + CO2 <=> ADP + Orthophosphate + Dethiobiotin (R03182, EC 6.3.3.3). Catalysed by dethiobiotin synthetase: HydHO_0506.
Step 5: Dethiobiotin => Biotin. Dethiobiotin + Sulfur donor + 2 S-Adenosyl-L-methionine + 2 e- + 2 H+ <=> Biotin + 2 L-Methionine + 2 5'-Deoxyadenosine (R01078, EC 2.8.1.6). Catalysed by biotin synthase: HydHO_0992.

Further reactions:
  Pimelate => Pimeloyl-CoA. ATP + Pimelate + CoA <=> AMP + Diphosphate + Pimeloyl-CoA (R03209, EC 6.2.1.14). Catalysed by 6-carboxyhexanoate--CoA ligase: HydHO_0808.
  8-Amino-7-(carboxyamino)nonanoate => Dethiobiotin. 8-Amino-7-(carboxyamino)nonanoate + ATP <=> Dethiobiotin + ADP + Orthophosphate (R12934, EC 6.3.3.3). Catalysed by dethiobiotin synthetase: HydHO_0506.
  Biotin => Biotinyl-5'-AMP. ATP + Biotin <=> Diphosphate + Biotinyl-5'-AMP (R01074, EC 6.3.4.15). Catalysed by BirA family transcriptional regulator, biotin operon repressor / biotin---[acetyl-CoA-carboxylase] ligase: HydHO_0200.
  Biotinyl-5'-AMP => Holo-[carboxylase]. Biotinyl-5'-AMP + Apo-[carboxylase] <=> AMP + Holo-[carboxylase] (R05145, EC 6.3.4.15). Catalysed by BirA family transcriptional regulator, biotin operon repressor / biotin---[acetyl-CoA-carboxylase] ligase: HydHO_0200.

Name of this pathway: Biotin metabolism - Hydrogenobaculum sp. HO
KEGG pathway hho00780
Class: Metabolism > Metabolism of cofactors and vitamins

Biotin (vitamin H or vitamin B7) is the essential cofactor of biotin-dependent carboxylases, such as pyruvate carboxylase and acetyl-CoA carboxylase. Mammals cannot synthesize biotin, while in bacteria, fungi, and plants it is synthesized from pimelate thioester through different pathways. In E. coli and many organisms, pimelate thioester is derived from malonyl-ACP. The pathway starts with the methylation to malonyl-ACP methyl ester, followed by the fatty acid chain elongation cycle to form pimeloyl-ACP methyl ester, which is then demethylated to form pimeloyl-ACP. Pimeloyl-ACP is converted to biotin through the final four steps in the biotin bicyclic ring assembly, which are conserved among biotin-producing organisms. In B. subtilis, biotin is derived from pimeloyl-ACP formed by oxidative cleavage of long-chain acyl-ACPs. Some bacteria synthesize biotin from pimeloyl-CoA derived from pimelate. Biotin is covalently attached to biotin-dependent carboxylase by biotin protein ligase, also known as holocarboxylase synthase in mammals, to form an active holocarboxylase. After degradation of the biotinylated carboxylase into biocytin, it is further degraded by biotinidase to release free biotin, which is recycled in holocarboxylase synthesis. Biotin is catabolized by beta-oxidation of the valeric acid side chain or oxidation of sulfur in the heterocyclic ring.

Modules complete in this genome:
  Biotin biosynthesis, pimeloyl-ACP/CoA => biotin (M00123)
  Pimeloyl-ACP biosynthesis, BioC-BioH pathway, malonyl-ACP => pimeloyl-ACP (M00572)
  Biotin biosynthesis, BioW pathway, pimelate => pimeloyl-CoA => biotin (M00577)
